One subsystem of Model Exported from COBRA Toolbox (hongzhonglu/yeast_GEM_multi_omics_analysis), a genome-scale metabolic model of Saccharomyces cerevisiae S288C: 8 reactions and 9 genes.

- 3-methyl-2-oxobutanoate + H+ => CO2 + isobutyraldehyde in the cytoplasm. 3-methyl-2-oxobutanoate decarboxylase, encoded by PDC6 or PDC1 or PDC5.
- H+ + isobutyraldehyde + NADH => isobutanol + NAD in the cytoplasm. aldehyde dehydrogenase (isobutyl alcohol, NAD), encoded by ADH5 or SFA1 or ADH1.
- (S)-3-methyl-2-oxopentanoate + H+ => 2-methylbutanal + CO2 in the cytoplasm. 3-methyl-2-oxopentanoate decarboxylase, encoded by THI3 or PDC6 or PDC1 or PDC5.
- 2-methylbutanal + H+ + NADH => 2-methylbutanol + NAD in the cytoplasm. aldehyde dehydrogenase (2-methylbutanol, NAD), encoded by ADH5 or SFA1 or ADH1.
- 2-methylbutanal + H+ + NADH => 2-methylbutanol + NAD in the cytoplasm. aldehyde dehydrogenase (2-methylbutanol, NAD), encoded by ADH4 or ADH3.
- 3-methylbutanal + H+ + NADH => isoamylol + NAD in the cytoplasm. aldehyde dehydrogenase (isoamyl alcohol, NAD), encoded by ADH5 or SFA1 or ADH1. MetaNetX ID curated (PR #220)
- 3-methylbutanal + H+ + NADH => isoamylol + NAD in the cytoplasm. aldehyde dehydrogenase (isoamyl alcohol, NAD), encoded by ADH4 or ADH3. MetaNetX ID curated (PR #220)
- H+ + isobutyraldehyde + NADH => isobutanol + NAD in the cytoplasm. aldehyde dehydrogenase (isobutyl alcohol, NAD), encoded by ADH4 or ADH3.

Genes: PDC6, PDC1, PDC5, THI3, ADH5, SFA1, ADH1, ADH4, ADH3

Subsystem: Complex alcohol metabolism